# Cardiolipin Biosynthesis CL(15:0/a-15:0/17:0/i-18:0) (SMP0662868)

Organism: Rattus norvegicus
Category: Metabolite Pathway / Metabolic
Propagated by homology from SMP0222354

## Summary
Cardiolipin (CL) is an important component of the inner mitochondrial membrane where it constitutes about 20% of the total lipid composition. It is essential for the optimal function of numerous enzymes that are involved in mitochondrial energy metabolism (Wikipedia). Cardiolipin biosynthesis occurs mainly in the mitochondria, but there also exists an alternative synthesis route for CDP-diacylglycerol that takes place in the endoplasmic reticulum. This second route may supplement this pathway. All membrane-localized enzymes are coloured dark green in the image. First, dihydroxyacetone phosphate (or glycerone phosphate) from glycolysis is used by the cytosolic enzyme glycerol-3-phosphate dehydrogenase [NAD(+)] to synthesize sn-glycerol 3-phosphate. Second, the mitochondrial outer membrane enzyme glycerol-3-phosphate acyltransferase esterifies an acyl-group to the sn-1 position of sn-glycerol 3-phosphate to form 1-acyl-sn-glycerol 3-phosphate (lysophosphatidic acid or LPA). Third, the enzyme 1-acyl-sn-glycerol-3-phosphate acyltransferase converts LPA into phosphatidic acid (PA or 1,2-diacyl-sn-glycerol 3-phosphate) by esterifying an acyl-group to the sn-2 position of the glycerol backbone. PA is then transferred to the inner mitochondrial membrane to continue cardiolipin synthesis. Fourth, magnesium-dependent phosphatidate cytidylyltransferase catalyzes the conversion of PA into CDP-diacylglycerol. Fifth, CDP-diacylglycerol--glycerol-3-phosphate 3-phosphatidyltransferase synthesizes phosphatidylglycerophosphate (PGP). Sixth, phosphatidylglycerophosphatase and protein-tyrosine phosphatase dephosphorylates PGP to form phosphatidylglycerol (PG). Last, cardiolipin synthase catalyzes the synthesis of cardiolipin by transferring a phosphatidyl group from a second CDP-diacylglycerol to PG. It requires a divalent metal cation cofactor.

## References
PMID 15057822, PMID 22673903, PMID 15489334, PMID 15632090